L-leucine biosynthesis in an organism or community that the file does not name
Subsystem of GCA_900475675.1 (dienerlab/2026_strain_course), a genome-scale metabolic model of an organism or community that the file does not name. It holds 11 reactions and 5 genes.

reaction | equation | compartment | EC | gene rule | PMID
rxn00735_c0: (2R,3S)-3-methylmalate:NAD+ oxidoreductase | NAD + D-erythro-3-Methylmalate -> CO2 + NADH + 2-Oxobutyrate | cytosol | 1.1.1.85 | LS483403_1_550 | -
rxn00806_c0: L-Leucine:2-oxoglutarate aminotransferase | 2-Oxoglutarate + L-Leucine <-> L-Glutamate + 4MOP | cytosol | 2.6.1.42 | LS483403_1_696 | -
rxn00903_c0: L-Valine:2-oxoglutarate aminotransferase | 2-Oxoglutarate + L-Valine <-> L-Glutamate + 3-Methyl-2-oxobutanoate | cytosol | 2.6.1.42 | LS483403_1_696 | -
rxn01575_c0: L-Isoleucine:2-oxoglutarate aminotransferase | 2-Oxoglutarate + L-Isoleucine <-> L-Glutamate + 3MOP | cytosol | 2.6.1.42 | LS483403_1_696 | -
rxn00902_c0: acetyl-CoA:3-methyl-2-oxobutanoate C-acetyltransferase (thioester-hydrolysing, carboxymethyl-forming) | H2O + Acetyl-CoA + 3-Methyl-2-oxobutanoate -> H+ + CoA + 2-Isopropylmalate | cytosol | 2.3.3.13 | LS483403_1_549 | -
rxn02789_c0: 2-Isopropylmalate hydro-lyase | 2-Isopropylmalate <-> H2O + 2-Isopropylmaleate | cytosol | 4.2.1.33 | LS483403_1_552 and LS483403_1_553 | -
rxn02811_c0: 3-Isopropylmalate hydro-lyase | 3-Isopropylmalate <-> H2O + 2-Isopropylmaleate | cytosol | 4.2.1.33 | LS483403_1_552 and LS483403_1_553 | -
rxn12193_c0: 3-isopropylmalate dehydratase | 2-Isopropylmalate <-> 3-Isopropylmalate | cytosol | 4.2.1.33 | LS483403_1_552 and LS483403_1_553 | -
rxn03062_c0: 3-Isopropylmalate:NAD+ oxidoreductase | NAD + 3-Isopropylmalate <-> H+ + NADH + 2-isopropyl-3-oxosuccinate | cytosol | 1.1.1.85 | LS483403_1_550 | -
rxn01208_c0: 2-Oxo-4-methyl-3-carboxypentanoate decarboxylation | H+ + 2-isopropyl-3-oxosuccinate -> CO2 + 4MOP | cytosol | 1.1.1.85 | - | -
rxn11245_c0: 3-isopropylmalate dehydrogenase | NAD + 3-Isopropylmalate -> CO2 + NADH + 4MOP | cytosol | 1.1.1.85 | LS483403_1_550 | -

Genes: LS483403_1_550, LS483403_1_696, LS483403_1_549, LS483403_1_552, LS483403_1_553